AGORA2 Helicobacter pylori GAM231Ai: Methionine and cysteine metabolism
Organism: Helicobacter pylori GAM231Ai
13 reactions and 11 genes.
Reactions are grouped by the subsystem they have in other AGORA2 strains.

1. 3-Mercaptopyruvate:Cyanide Sulfurtransferase, EC 2.8.1.2
   3-mercaptopyruvate + Sulfite -> Pyruvate + thiosulfate(2-)  (cytoplasm)
   Genes: WP_001941823.1 or WP_000376944.1 or HMPREF1405_RS05285

2. 3-Mercaptopyruvate Sulfurtransferase, EC 2.8.1.2
   hydrogen cyanide + 3-mercaptopyruvate -> H+ + Pyruvate + thiocyanate  (cytoplasm)
   Genes: WP_000376944.1 or WP_001941823.1 or HMPREF1405_RS05285

3. L-methionine-S-oxide reductase, reversible, EC 1.8.4.13, 1.8.4.14
   L-Methionine Sulfoxide + Reduced thioredoxin <-> H2O + L-methionine + Oxidized thioredoxin  (cytoplasm)
   Genes: HMPREF1405_RS03440

4. Methionine Adenosyltransferase, EC 2.5.1.6
   ATP + H2O + L-methionine -> S-Adenosyl-L-methionine + phosphate + Diphosphate  (cytoplasm)
   Genes: HMPREF1405_RS03570

5. S-ribosylhomocysteine cleavage enzyme, EC 4.4.1.21
   S-Ribosyl-L-homocysteine -> 4,5-dihydroxy-2,3-pentanedione + L-homocysteine  (cytoplasm)
   Genes: HMPREF1405_RS03985

6. Cystathionine Beta-Synthase, EC 4.2.1.22
   L-homocysteine + L-serine -> L-cystathionine + H2O  (cytoplasm)
   Genes: 1159033.3.933_8.peg

7. Cystathionine G-Lyase, EC 4.4.1.1
   L-cystathionine + H2O -> 2-Oxobutanoate + L-cysteine + Ammonium  (cytoplasm)
   Genes: HMPREF1405_RS03980

8. O-succinylhomoserine lyase (elimination), reversible, EC 4.2.99.9
   H2O + O-Succinyl-L-homoserine <-> 2-Oxobutanoate + H+ + Ammonium + Succinate  (cytoplasm)
   Genes: WP_025449873.1

9. O-succinylhomoserine lyase reversible, EC 4.2.99.9
   L-cysteine + O-Succinyl-L-homoserine <-> L-cystathionine + H+ + Succinate  (cytoplasm)
   Genes: WP_025449873.1

10. Cysteine Desulfhydrase, EC 4.4.1.1
   L-cysteine + H2O -> Hydrogen sulfide + Ammonium + Pyruvate  (cytoplasm)
   Genes: HMPREF1405_RS03980

11. cysteine synthase, EC 2.5.1.47
   O-Acetyl-L-serine + Hydrogen sulfide -> Acetate + L-cysteine + H+  (cytoplasm)
   Genes: 1159033.3.933_8.peg

12. Serine acetyltransferase (EC 2.3.1.30)
   Acetyl-CoA + L-serine -> O-Acetyl-L-serine + CoA  (cytoplasm)
   Genes: 1159033.3.1258_1.peg

13. L-Serine Ammonia-Lyase Ec:4.3.1.17
   L-serine -> Ammonium + Pyruvate  (cytoplasm)
   Genes: HMPREF1405_RS03875 and HMPREF1405_RS03875

Genes: HMPREF1405_RS03980, 1159033.3.933_8.peg, WP_001941823.1, WP_000376944.1, HMPREF1405_RS05285, HMPREF1405_RS03570, HMPREF1405_RS03440, HMPREF1405_RS03985, 1159033.3.1258_1.peg, WP_025449873.1, HMPREF1405_RS03875